Lactobacillus curvatus strain WiKim38 (Tjmoutinho/Lactobacillus): Exchange and demand reactions
Organism: Latilactobacillus curvatus
92 reactions.

Boundary reactions, extracellular, both ways: L-methionine R-oxide; Pb; L-alanylglycine; ala-L-Thr-L; H+; Putrescine; ala-L-glu-L; Salicin; Cd2+; GLUM; D-Fructose; H2O; Cu2+; D-Mannitol; Cys-Gly; GLCN; L-Arginine; Ornithine; Maltose; Glycerol; Gly-Met; Phosphate; L-Methionine; Choline sulfate; Zn2+; Choline; ala-L-asp-L; Sucrose; Dulcose; Gly-Phe; D-Methionine; L-Aspartate; N-Acetyl-D-glucosamine; Butyro-betaine; Gly-Cys; Ursin; XAN; Gly-Gln; Allantoin; Riboflavin; Sorbitol; Cytosine; Mg; D-Mannose; Thiamin; L-Lysine; BET; Gly-Tyr; fe3; Na+; Mn2+; Co2+; ARSENOBETAINE; L-Methionine S-oxide; Hg2+; Ala-Leu; gly-asp-L; D-Glucose; TRHL; L-Glutamate; D-Ribose; HYXN; crotonobetaine; gly-pro-L; Gly-Leu; BIOT; O2; gly-glu-L; Ala-Gln; Uracil; met-L-ala-L; gly-asn-L; K+; Ala-His; CELB; CO2; CoA; L-Valine; L-Tryptophan; meso-2,6-Diaminopimelate; NADP; Menaquinone 7; Heme; L-Isoleucine; ocdca; Spermidine; Folate; Cl-; Sulfate; Dephospho-CoA; Ca2+.

Boundary reactions, cytosol, both ways: Biomass.